Pentose and glucuronate interconversions in Streptococcus agalactiae GB00112
Subsystem of AGORA2 Streptococcus agalactiae GB00112, a genome-scale metabolic model of Streptococcus agalactiae GB00112, version 2.01. It holds 20 reactions and 25 genes.

1. D-Arabinonate hydro-lyase
   D-Arabinonate <=> 2-Dehydro-3-deoxy-D-xylonate + H2O  (cytosol)
   Genes: WP_001270884.1

2. L-arabinitol:NADP oxidoreductase, EC 1.1.1.21
   L-arabinitol + NADP+ <=> L-arabinose + H+ + NADPH  (cytosol)
   Genes: GB112_RS115780

3. L-arabinose isomerase, EC 5.3.1.4
   L-arabinose <=> L-Ribulose  (cytosol)
   Genes: GB112_RS111830 or GB112_RS111995 or WP_001294265.1

4. 2-deoxy-D-gluconate 3-dehydrogenase
   2-Deoxy-D-gluconate + NAD+ <=> 3-Dehydro-2-deoxy-D-gluconate + H+ + NADH  (cytosol)
   Genes: GB112_RS116150

5. GDP-L-galactose phosphorylase
   phosphate + GDP-L-galactose <=> D-galactopyranose 1-phosphate + GDP + H+  (cytosol)
   Genes: QOR44_RS06580

6. D-Gluconate:NAD+ 5-oxidoreductase
   D-gluconate + NAD+ <=> 5-Dehydro-D-gluconate + H+ + NADH  (cytosol)
   Genes: dhuD

7. D-Galactono-1,4-lactone hydroxyacylhydrolase
   gamma-D-Galactonolactone + H2O <=> D-Galactonate + H+  (cytosol)
   Genes: WP_000240199.1

8. ATP:D-galacturonate 1-phosphotransferase
   ATP + D-Galacturonate <=> ADP + D-Galacturonate 1-phosphate  (cytosol)
   Genes: WP_001227819.1

9. glucuronate isomerase (D-glucuronate), EC 5.3.1.12
   D-glucuronate <=> D-Fructuronate  (cytosol)
   Genes: GB112_RS116890 or WP_000885295.1

10. Mannonate oxidoreductase, EC 1.1.1.57
   D-Mannonate + NAD+ <=> D-Fructuronate + H+ + NADH  (cytosol)
   Genes: GB112_RS116880

11. glucuronate isomerase (D-galacturonate), EC 5.3.1.12
   D-Galacturonate <=> D-Tagaturonate  (cytosol)
   Genes: GB112_RS116890 or WP_000885295.1

12. D-mannonate hydrolyase, EC 4.2.1.8
   D-Mannonate => 2-Dehydro-3-deoxy-D-gluconate + H2O  (cytosol)
   Genes: WP_000426045.1 or GB112_RS116885

13. 2-dehydro-3-deoxygluconokinase, EC 2.7.1.178, 2.7.1.45
   2-Dehydro-3-deoxy-D-gluconate + ATP => 2-Dehydro-3-deoxy-D-gluconate 6-phosphate + ADP + H+  (cytosol)
   Genes: (GB112_RS116160 or GB112_RS116910) or GB112_RS117490

14. 2-deoxy-D-gluconate 3-dehydrogenase
   2-Dehydro-3-deoxy-D-gluconate + NAD+ <=> 2,5-Diketo-3-deoxy-D-gluconate + H+ + NADH  (cytosol)
   Genes: GB112_RS116150

15. L-ribulose-5-phosphate 3-epimerase, EC 5.1.3.22, 5.-.-.-
   L-Ribulose 5-phosphate <=> L-Xylulose 5-phosphate  (cytosol)
   Genes: 1178526.3.1696_38.peg

16. L-ribulose-phosphate 4-epimerase, EC 5.1.3.4
   L-Ribulose 5-phosphate <=> D-xylulose 5-phosphate(2-)  (cytosol)
   Genes: GB112_RS118375 or QOR44_RS08815

17. Rhamnulose-1-phosphate aldolase (xylulose-1-phosphate), EC 4.1.2.19
   L-Xylulose 1-phosphate => Dihydroxyacetone phosphate + glycolaldehyde  (cytosol)
   Genes: GB112_RS118320

18. UDP galactose:undecaprenyl-phosphate galactose phosphotransferase
   Undecaprenyl phosphate + UDP-D-galactose(2-) <=> alpha-D-Galactosyl-diphosphoundecaprenol + UMP  (cytosol)
   Genes: GB112_RS114215

19. UDP-glucose 4,6-hydro-lyase (UDP-4-dehydro-6-deoxy-D-glucose-forming)
   UDPglucose <=> H2O + UDP-4-dehydro-6-deoxy-D-glucose  (cytosol)
   Genes: GB112_RS116885 or WP_000426045.1

20. xylose isomerase, EC 5.3.1.5
   aldehydo-D-xylose <=> D-xylulose  (cytosol)
   Genes: QOR44_RS02235 or GB112_RS116055